Oxidative Phosphorylation in Burkholderia gladioli
Subsystem of Burkholderia.gladioli_5_model (LanCong07/maize), a genome-scale metabolic model of Burkholderia gladioli. It holds 11 reactions and 4 genes.
The model file names no subsystems; reactions are grouped by the subsystem or pathway that their identifiers have in BiGG, VMH, KEGG or MetaCyc, so a group may be only a fragment of its pathway.

1. ATP synthase (four protons for one ATP) (periplasm), EC 3.6.3.14
   ADP [cytosol] + 4 H+ [periplasm] + Phosphate [cytosol] <-> ATP [cytosol] + H2O [cytosol] + 3 H+ [cytosol]

2. Calcium transport via ABC system, EC 3.6.3.8
   ATP [cytosol] + Calcium [extracellular space] + H2O [cytosol] -> ADP [cytosol] + Calcium [cytosol] + H+ [cytosol] + Phosphate [cytosol]

3. CYO1b
   2 Ferrocytochrome c C42H53FeN8O6S2 + 0.5 O2 -> 2 Ferricytochrome c C42H52FeN8O6S2 + H2O  (cytosol)
   Genes: bin1_SPAdes_re_assembly_contigs_fa_64

4. Cytochrome oxidase bd (ubiquinol-8: 2 protons)
   2 H+ [cytosol] + 0.5 O2 [cytosol] + Ubiquinol-8 [cytosol] -> H2O [cytosol] + 2 H+ [extracellular space] + Ubiquinone-8 [cytosol]
   Genes: bin1_SPAdes_re_assembly_contigs_fa_30

5. Cytochrome oxidase bo3 (ubiquinol-8: 4 protons) (periplasm)
   4 H+ [cytosol] + 0.5 O2 [cytosol] + Ubiquinol-8 [cytosol] -> H2O [cytosol] + 4 H+ [periplasm] + Ubiquinone-8 [cytosol]
   Genes: bin1_SPAdes_re_assembly_contigs_fa_30

6. Formate dehydrogenase (quinone-8) (periplasm)
   Formate [periplasm] + 2 H+ [cytosol] + Ubiquinone-8 [cytosol] -> CO2 [periplasm] + H+ [periplasm] + Ubiquinol-8 [cytosol]
   Genes: bin1_SPAdes_re_assembly_contigs_fa_7

7. Formate Dehydrogenase (menaquinone-8) (periplasm)
   Formate [periplasm] + 2 H+ [cytosol] + Menaquinone 8 [cytosol] -> CO2 [periplasm] + H+ [periplasm] + Menaquinol 8 [cytosol]
   Genes: bin1_SPAdes_re_assembly_contigs_fa_7

8. Glucose dehydrogenase (ubiquinone-8 as acceptor) (periplasm)
   D-Glucose [periplasm] + H2O [periplasm] + Ubiquinone-8 [cytosol] -> D-Gluconate [periplasm] + H+ [periplasm] + Ubiquinol-8 [cytosol]
   Genes: bin1_SPAdes_re_assembly_contigs_fa_25

9. NADH dehydrogenase (ubiquinone-8 & 3 protons) (periplasm), EC 1.6.5.3
   4 H+ [cytosol] + NADH [cytosol] + Ubiquinone-8 [cytosol] -> 3 H+ [periplasm] + NAD+ [cytosol] + Ubiquinol-8 [cytosol]

10. Nitrite Reductase (NADH), EC 1.7.1.15, 1.7.1.4
   5 H+ + 3 NADH + Nitrite -> 2 H2O + 3 NAD+ + Ammonium  (cytosol)

11. Thioredoxin reductase (NADPH), EC 1.6.4.5, 1.8.1.9
   H+ + NADPH + Oxidized thioredoxin -> NADP+ + Reduced thioredoxin  (cytosol)